Nucleotide excision repair - Mesorhizobium sp. WSM4906
KEGG pathway mewm03420
Organism: Mesorhizobium sp. WSM4906 (Prokaryotes > Bacteria > Alphaproteobacteria > Mesorhizobium)
The steps and any description are KEGG's general ones. This genome's genes are matched to them by orthology.
Only part of this genome's gene assignments is listed here.
Class: Genetic Information Processing > Replication and repair

Nucleotide excision repair (NER) is a mechanism to recognize and repair bulky DNA damage caused by compounds, environmental carcinogens, and exposure to UV-light. In humans hereditary defects in the NER pathway are linked to at least three diseases: xeroderma pigmentosum (XP), Cockayne syndrome (CS), and trichothiodystrophy (TTD). The repair of damaged DNA involves at least 30 polypeptides within two different sub-pathways of NER known as transcription-coupled repair (TCR-NER) and global genome repair (GGR-NER). TCR refers to the expedited repair of lesions located in the actively transcribed strand of genes by RNA polymerase II (RNAP II). In GGR-NER the first step of damage recognition involves XPC-hHR23B complex together with XPE complex (in prokaryotes, uvrAB complex). The following steps of GGR-NER and TCR-NER are similar.

## Genes
* ligA (QAZ22_16395): DNA ligase (NAD+) [K01972; EC 6.5.1.2]
* polA (QAZ22_10295): DNA polymerase I [K02335; EC 2.7.7.7]
* uvrA (QAZ22_19935): excinuclease ABC subunit A [K03701]
* uvrB (QAZ22_13140): excinuclease ABC subunit B [K03702]
* uvrC (QAZ22_26085): excinuclease ABC subunit C [K03703]
* mfd (QAZ22_18765): transcription-repair coupling factor (superfamily II helicase) [K03723; EC 5.6.2.4]
